Thiamine metabolism in Fructilactobacillus lindneri
Subsystem of Lactobacillus lindneri strain TMW 1.481 (Tjmoutinho/Lactobacillus), a genome-scale metabolic model of Fructilactobacillus lindneri. It holds 6 reactions and 6 genes.
The model file names no subsystems; reactions are grouped by the subsystem or pathway that their identifiers have in BiGG, VMH, KEGG or MetaCyc, so a group may be only a fragment of its pathway.

- ATP + Toxopyrimidine <-> ADP + H+ + 4-Amino-5-phosphomethyl-2-methylpyrimidine in the cytosol. ATP:4-amino-5-hydroxymethyl-2-methylpyrimidine 5-phosphotransferase (EC 2.7.1.49), encoded by 53444_._21_._peg_._561 or 53444_._21_._peg_._612.
- ATP + H+ + 4-Amino-5-phosphomethyl-2-methylpyrimidine <-> ADP + 4-Amino-2-methyl-5-diphosphomethylpyrimidine in the cytosol. ATP:4-amino-2-methyl-5-phosphomethylpyrimidine phosphotransferase (EC 2.7.4.7), encoded by 53444_._21_._peg_._561 or 53444_._21_._peg_._612.
- 4-Methyl-5--2-phosphoethyl-thiazole + 4-Amino-2-methyl-5-diphosphomethylpyrimidine <-> PPi + Thiamine phosphate in the cytosol. 2-methyl-4-amino-5-hydroxymethylpyrimidine-diphosphate:4-methyl-5-(2-phosphoethyl)-thiazole 2-methyl-4-aminopyridine-5-methenyltransferase (EC 2.5.1.3), encoded by 53444_._21_._peg_._562.
- ATP + H+ + Thiamine phosphate <-> ADP + TPP in the cytosol. ATP:thiamin-phosphate phosphotransferase (EC 2.7.4.16), encoded by 53444_._21_._peg_._1096.
- ATP + Thiamin <-> AMP + TPP + H+ in the cytosol. ATP:thiamine diphosphotransferase (EC 2.7.6.2), encoded by 53444_._21_._peg_._1118.
- ATP + 4-Methyl-5--2-hydroxyethyl-thiazole <-> ADP + H+ + 4-Methyl-5--2-phosphoethyl-thiazole in the cytosol. ATP:4-methyl-5-(2-hydroxyethyl)-thiazole 2-phosphotransferase (EC 2.7.1.50), encoded by 53444_._21_._peg_._563.

Genes: 53444_._21_._peg_._562, 53444_._21_._peg_._561, 53444_._21_._peg_._612, 53444_._21_._peg_._1118, 53444_._21_._peg_._563, 53444_._21_._peg_._1096